Nicotinate and nicotinamide metabolism in an organism or community that the file does not name
Subsystem of Pseudomonas_E_sp_S3_bc03_testmultiplegenomes (TheMEMOLab/SalmonMicrobialGenomeAtlas_SMGA), a genome-scale metabolic model of an organism or community that the file does not name. It holds 15 reactions and 20 genes.
The model file names no subsystems; reactions are grouped by the subsystem or pathway that their identifiers have in BiGG, VMH, KEGG or MetaCyc, so a group may be only a fragment of its pathway.

1. NAD plus phosphohydrolase, EC 3.6.1.22, 3.6.1.9
   H2O + Nicotinamide adenine dinucleotide => 2 H+ + AMP + NMN  (cytosol)
   Genes: Pseudomonas_E_sp._S3_bc03__testmultiplegenomes.RAST.CDS.5983

2. ATP nicotinamide nucleotide adenylyltransferase, EC 2.7.7.1, 2.7.7.18
   ATP + NMN => Diphosphate + Nicotinamide adenine dinucleotide  (cytosol)
   Genes: Pseudomonas_E_sp._S3_bc03__testmultiplegenomes.RAST.CDS.3552

3. Nicotinamide D ribonucleotide amidohydrolase, EC 3.5.1.42
   H2O + NMN <=> Ammonium + Nicotinate D-ribonucleotide  (cytosol)
   Genes: Pseudomonas_E_sp._S3_bc03__testmultiplegenomes.RAST.CDS.4401 or Pseudomonas_E_sp._S3_bc03__testmultiplegenomes.RAST.CDS.1491

4. Nicotinate D ribonucleotide diphosphate phosphoribosyltransferase, EC 2.4.2.11
   Diphosphate + Nicotinate D-ribonucleotide <=> 5-Phospho-alpha-D-ribose 1-diphosphate + Nicotinate  (cytosol)
   Genes: Pseudomonas_E_sp._S3_bc03__testmultiplegenomes.RAST.CDS.2132

5. nicotinic acid mononucleotide pyrophosphorylase, EC 2.4.2.11, 6.3.4.21
   ATP + H2O + 5-Phospho-alpha-D-ribose 1-diphosphate + Nicotinate => H+ + ADP + Phosphate + Diphosphate + Nicotinate D-ribonucleotide  (cytosol)
   Genes: Pseudomonas_E_sp._S3_bc03__testmultiplegenomes.RAST.CDS.2132

6. ATP nicotinamide nucleotide adenylyltransferase, EC 2.7.7.1, 2.7.7.18
   ATP + Nicotinate D-ribonucleotide <=> Diphosphate + Deamino-NAD+  (cytosol)
   Genes: Pseudomonas_E_sp._S3_bc03__testmultiplegenomes.RAST.CDS.3552

7. deamido NAD plus ammonia ligase AMP forming, EC 6.3.1.5, 6.3.5.1
   ATP + Ammonium + Deamino-NAD+ => 2 H+ + Diphosphate + AMP + Nicotinamide adenine dinucleotide  (cytosol)
   Genes: Pseudomonas_E_sp._S3_bc03__testmultiplegenomes.RAST.CDS.2133

8. Nicotinate D ribonucleotide phosphohydrolase, EC 3.1.3.5
   H2O + Nicotinate D-ribonucleotide => Phosphate + Nicotinate D-ribonucleoside  (cytosol)
   Genes: Pseudomonas_E_sp._S3_bc03__testmultiplegenomes.RAST.CDS.1529 or Pseudomonas_E_sp._S3_bc03__testmultiplegenomes.RAST.CDS.4764 or (Pseudomonas_E_sp._S3_bc03__testmultiplegenomes.RAST.CDS.3051 or Pseudomonas_E_sp._S3_bc03__testmultiplegenomes.RAST.CDS.262 or Pseudomonas_E_sp._S3_bc03__testmultiplegenomes.RAST.CDS.1529)

9. Nicotinate nucleotide pyrophosphate phosphoribosyltransferase carboxylating, EC 2.4.2.19
   H+ + 5-Phospho-alpha-D-ribose 1-diphosphate + Quinolinate => Diphosphate + CO2 + Nicotinate D-ribonucleotide  (cytosol)
   Genes: Pseudomonas_E_sp._S3_bc03__testmultiplegenomes.RAST.CDS.1887

10. Nicotinamide ribonucleotide phosphohydrolase, EC 3.1.3.5
   H2O + NMN => Phosphate + N Ribosylnicotinamide  (cytosol)
   Genes: Pseudomonas_E_sp._S3_bc03__testmultiplegenomes.RAST.CDS.4764 or Pseudomonas_E_sp._S3_bc03__testmultiplegenomes.RAST.CDS.1529

11. ATP N ribosylnicotinamide 5 phosphotransferase, EC 2.7.1.22
   ATP + N Ribosylnicotinamide => H+ + ADP + NMN  (cytosol)
   Genes: Pseudomonas_E_sp._S3_bc03__testmultiplegenomes.RAST.CDS.5706

12. ATP NAD plus 2 phosphotransferase, EC 2.7.1.23
   ATP + Nicotinamide adenine dinucleotide <=> H+ + ADP + Nicotinamide adenine dinucleotide phosphate  (cytosol)
   Genes: Pseudomonas_E_sp._S3_bc03__testmultiplegenomes.RAST.CDS.5479

13. NADPH NAD plus oxidoreductase, EC 1.6.1.1, 1.6.1.2, 1.6.1.3
   Nicotinamide adenine dinucleotide + Nicotinamide adenine dinucleotide phosphate - reduced => Nicotinamide adenine dinucleotide - reduced + Nicotinamide adenine dinucleotide phosphate  (cytosol)
   Genes: Pseudomonas_E_sp._S3_bc03__testmultiplegenomes.RAST.CDS.2583 or Pseudomonas_E_sp._S3_bc03__testmultiplegenomes.RAST.CDS.4889 or Pseudomonas_E_sp._S3_bc03__testmultiplegenomes.RAST.CDS.2582 or Pseudomonas_E_sp._S3_bc03__testmultiplegenomes.RAST.CDS.2584

14. L aspartate oxygen oxidoreductase, EC 1.4.3.16
   O2 + L-Aspartate => H+ + Hydrogen peroxide + Iminoaspartate  (cytosol)
   Genes: Pseudomonas_E_sp._S3_bc03__testmultiplegenomes.RAST.CDS.1308 or Pseudomonas_E_sp._S3_bc03__testmultiplegenomes.RAST.CDS.1300

15. glycerone phosphate iminosuccinate alkyltransferase cyclizing, EC 2.5.1.72
   Iminoaspartate + Dihydroxyacetone phosphate => 2 H2O + Phosphate + Quinolinate  (cytosol)
   Genes: Pseudomonas_E_sp._S3_bc03__testmultiplegenomes.RAST.CDS.4207